C_beijerinckii_13821 (DriesClose/Validation-PaRMMoSaHN): spermidine biosynthesis I
Organism: an organism or community that the file does not name
4 reactions and 2 genes.

1. S-adenosyl-L-methionine carboxy-lyase [(5-deoxy-5-adenosyl)(3-aminopropyl)methylsulfonium-forming] (rxn00127_c0), EC 4.1.1.50
   H+ + S-Adenosyl-L-methionine -> CO2 + S-Adenosylmethioninamine  (cytosol)
   Genes: EGBHEG_09230

2. S-Adenosylmethioninamine:putrescine 3-aminopropyltransferase (rxn01406_c0), EC 2.5.1.16
   S-Adenosylmethioninamine + Putrescine <-> H+ + 5-Methylthioadenosine + Spermidine  (cytosol)
   Genes: EGBHEG_09240

3. S-adenosylmethioninamine:spermidine 3-aminopropyltransferase (rxn02061_c0), EC 2.5.1.16
   S-Adenosylmethioninamine + Spermidine <-> H+ + 5-Methylthioadenosine + Spermine  (cytosol)
   Genes: EGBHEG_09240

4. S-adenosylmethioninamine:cadaverine 3-aminopropyltransferase (rxn12049_c0), EC 2.5.1.16
   S-Adenosylmethioninamine + Cadaverine <-> H+ + 5-Methylthioadenosine + Aminopropylcadaverine  (cytosol)
   Genes: EGBHEG_09240